Biosynthesis of secondary metabolites - Mycobacterium tuberculosis RGTB327 (part 3 of 3)
KEGG pathway mtg01110
Organism: Mycobacterium tuberculosis RGTB327 (Prokaryotes > Bacteria > Actinomycetota > Mycobacterium)
Projected from a reference pathway through KEGG orthologs, so not all of it need apply to this organism.

Further reactions:
* N-Acetyl-L-glutamate 5-semialdehyde <=> N-Acetyl-L-glutamate 5-phosphate. N-Acetyl-L-glutamate 5-semialdehyde + Orthophosphate + NADP+ <=> N-Acetyl-L-glutamate 5-phosphate + NADPH + H+ (R03443, EC 1.2.1.38). Catalysed by N-acetyl-gamma-glutamyl-phosphate reductase: argC (MRGA327_10250).
* S-Adenosylmethioninamine + Putrescine <=> Spermidine. S-Adenosylmethioninamine + Putrescine <=> 5'-Methylthioadenosine + Spermidine (R01920, EC 2.5.1.16). Catalysed by spermidine synthase: MRGA327_16015.
* sn-Glycerol 3-phosphate <=> Glycerone phosphate. sn-Glycerol 3-phosphate + NAD+ <=> Glycerone phosphate + NADH + H+ (R00842, EC 1.1.1.94). Catalysed by glycerol-3-phosphate dehydrogenase (NAD(P)+): MRGA327_03535, gpsA (MRGA327_18340).
* sn-Glycerol 3-phosphate <=> Glycerone phosphate. sn-Glycerol 3-phosphate + NADP+ <=> Glycerone phosphate + NADPH + H+ (R00844, EC 1.1.1.94). Catalysed by glycerol-3-phosphate dehydrogenase (NAD(P)+): MRGA327_03535, gpsA.
* sn-Glycerol 3-phosphate <=> Glycerone phosphate. sn-Glycerol 3-phosphate + FAD <=> Glycerone phosphate + FADH2 (R00848, EC 1.1.5.3). Catalysed by glycerol-3-phosphate dehydrogenase: MRGA327_13885, MRGA327_20340.
* sn-Glycerol 3-phosphate <=> 1-Acyl-sn-glycerol 3-phosphate. sn-Glycerol 3-phosphate + Acyl-CoA <=> 1-Acyl-sn-glycerol 3-phosphate + CoA (R00851, EC 2.3.1.15). Catalysed by glycerol-3-phosphate O-acyltransferase: MRGA327_09725, MRGA327_15295.
* D-Ribulose 5-phosphate <=> D-Xylulose 5-phosphate (R01529, EC 5.1.3.1). Catalysed by ribulose-phosphate 3-epimerase: MRGA327_08820.
* 2-Polyprenyl-6-methoxy-1,4-benzoquinone <=> 2-Polyprenyl-3-methyl-6-methoxy-1,4-benzoquinone. 2-Polyprenyl-6-methoxy-1,4-benzoquinone + S-Adenosyl-L-methionine <=> 2-Polyprenyl-3-methyl-6-methoxy-1,4-benzoquinone + S-Adenosyl-L-homocysteine (R08774). Catalysed by demethylmenaquinone methyltransferase / 2-methoxy-6-polyprenyl-1,4-benzoquinol methylase: ubiE.
* D-Fructose 6-phosphate <=> D-Fructose 1,6-bisphosphate. ATP + D-Fructose 6-phosphate <=> ADP + D-Fructose 1,6-bisphosphate (R00756, EC 2.7.1.11). Catalysed by 6-phosphofructokinase 2: MRGA327_12490; ATP-dependent phosphofructokinase / diphosphate-dependent phosphofructokinase: MRGA327_18510.
* D-Fructose 1,6-bisphosphate <=> Glycerone phosphate + D-Glyceraldehyde 3-phosphate (R01068, EC 4.1.2.13). Catalysed by fructose-bisphosphate aldolase, class II: MRGA327_02300.
* D-Glyceraldehyde 3-phosphate <=> 3-Phospho-D-glyceroyl phosphate. D-Glyceraldehyde 3-phosphate + Orthophosphate + NAD+ <=> 3-Phospho-D-glyceroyl phosphate + NADH + H+ (R01061, EC 1.2.1.12). Catalysed by glyceraldehyde 3-phosphate dehydrogenase (phosphorylating): MRGA327_08970.
* D-Ribose 5-phosphate <=> 5-Phospho-alpha-D-ribose 1-diphosphate. ATP + D-Ribose 5-phosphate <=> AMP + 5-Phospho-alpha-D-ribose 1-diphosphate (R01049, EC 2.7.6.1). Catalysed by ribose-phosphate pyrophosphokinase: MRGA327_06385.
* D-Ribose 5-phosphate <=> D-Ribulose 5-phosphate (R01056, EC 5.3.1.6). Catalysed by ribose 5-phosphate isomerase B: MRGA327_15200.
* D-Fructose 6-phosphate <=> D-Fructose 1,6-bisphosphate. D-Fructose 1,6-bisphosphate + H2O <=> D-Fructose 6-phosphate + Orthophosphate (R00762, EC 3.1.3.11). Catalysed by fructose-bisphosphatase: MRGA327_19770.
* D-Fructose 6-phosphate <=> D-Fructose 1,6-bisphosphate. Diphosphate + D-Fructose 6-phosphate <=> Orthophosphate + D-Fructose 1,6-bisphosphate (R00764, EC 2.7.1.90). Catalysed by ATP-dependent phosphofructokinase / diphosphate-dependent phosphofructokinase: MRGA327_18510.
* 2-Oxoadipate <=> Glutaryl-CoA. 2-Oxoadipate + CoA + NAD+ <=> Glutaryl-CoA + CO2 + NADH + H+ (R01933, EC 1.2.1.-). Catalysed by dihydrolipoyl dehydrogenase: MRGA327_02925.
* Cephalosporin C <=> (7R)-7-(5-Carboxy-5-oxopentanoyl)aminocephalosporinate. Cephalosporin C + H2O + Oxygen <=> (7R)-7-(5-Carboxy-5-oxopentanoyl)aminocephalosporinate + Ammonia + Hydrogen peroxide (R07400, EC 1.4.3.3). Catalysed by D-amino-acid oxidase: MRGA327_11755.
* Indole <=> L-Tryptophan. L-Serine + Indole <=> L-Tryptophan + H2O (R00674, EC 4.2.1.20). Catalysed by tryptophan synthase alpha chain: trpA; tryptophan synthase beta chain: MRGA327_10005.
* L-Arginine <=> L-Citrulline. L-Arginine + H2O <=> L-Citrulline + Ammonia (R00552, EC 3.5.3.6). Catalysed by arginine deiminase: MRGA327_06295.
* Propanoyl-CoA <=> (S)-Methylmalonyl-CoA. ATP + Propanoyl-CoA + HCO3- <=> ADP + Orthophosphate + (S)-Methylmalonyl-CoA (R01859, EC 6.4.1.3). Catalysed by acetyl-CoA/propionyl-CoA/long-chain acyl-CoA carboxylase, biotin carboxylase, biotin carboxyl carrier protein: MRGA327_20215; acetyl-CoA/propionyl-CoA carboxylase carboxyl transferase subunit: MRGA327_13875; propionyl-CoA/long-chain acyl-CoA carboxylase carboxyl transferase subunit: MRGA327_20190; acyl-CoA carboxylase epsilon subunit: MRGA327_20195.
* Prephenate <=> 3-(4-Hydroxyphenyl)pyruvate. Prephenate + NAD+ <=> 3-(4-Hydroxyphenyl)pyruvate + CO2 + NADH + H+ (R01728, EC 1.3.1.12). Catalysed by prephenate dehydrogenase: MRGA327_23125.
* Isocitrate <=> Oxalosuccinate. Isocitrate + NADP+ <=> Oxalosuccinate + NADPH + H+ (R01899, EC 1.1.1.42). Catalysed by isocitrate dehydrogenase: MRGA327_00425, MRGA327_20585.
* Oxalosuccinate <=> 2-Oxoglutarate. Oxalosuccinate <=> 2-Oxoglutarate + CO2 (R00268, EC 1.1.1.42). Catalysed by isocitrate dehydrogenase: MRGA327_00425, MRGA327_20585.
* (S)-Malate <=> Oxaloacetate. (S)-Malate + Quinone <=> Oxaloacetate + Hydroquinone (R00361, EC 1.1.5.4). Catalysed by malate dehydrogenase (quinone): MRGA327_17475.
* D-Glucose 1-phosphate <=> alpha-D-Glucose 6-phosphate (R00959, EC 5.4.2.2). Catalysed by phosphoglucomutase: MRGA327_18865.
* beta-D-Glucose 6-phosphate <=> D-Glucono-1,5-lactone 6-phosphate. beta-D-Glucose 6-phosphate + NADP+ <=> D-Glucono-1,5-lactone 6-phosphate + NADPH + H+ (R02736, EC 1.1.1.363, 1.1.1.49). Catalysed by glucose-6-phosphate 1-dehydrogenase: MRGA327_07005, MRGA327_09055.
* D-Glucono-1,5-lactone 6-phosphate <=> 6-Phospho-D-gluconate. D-Glucono-1,5-lactone 6-phosphate + H2O <=> 6-Phospho-D-gluconate (R02035, EC 3.1.1.31). Catalysed by 6-phosphogluconolactonase: MRGA327_09045.
* 6-Phospho-D-gluconate <=> D-Ribulose 5-phosphate. 6-Phospho-D-gluconate + NADP+ <=> D-Ribulose 5-phosphate + CO2 + NADPH + H+ (R01528, EC 1.1.1.44). Catalysed by 6-phosphogluconate dehydrogenase: MRGA327_07010, MRGA327_11410.
* 6-Phospho-D-gluconate <=> D-Ribulose 5-phosphate. 6-Phospho-D-gluconate + NAD+ <=> D-Ribulose 5-phosphate + CO2 + NADH + H+ (R10221, EC 1.1.1.343). Catalysed by 6-phosphogluconate dehydrogenase: MRGA327_07010, MRGA327_11410.
* beta-D-Glucose 6-phosphate <=> D-Glucono-1,5-lactone 6-phosphate. beta-D-Glucose 6-phosphate + NAD+ <=> D-Glucono-1,5-lactone 6-phosphate + NADH + H+ (R10907, EC 1.1.1.363). Catalysed by glucose-6-phosphate 1-dehydrogenase: MRGA327_07005, MRGA327_09055.
* D-Glucose 1-phosphate <=> D-Glucose 6-phosphate (R08639, EC 5.4.2.2). Catalysed by phosphoglucomutase: MRGA327_18865.
* D-Glucose 6-phosphate <=> D-Glucose. ATP + D-Glucose <=> ADP + D-Glucose 6-phosphate (R00299, EC 2.7.1.2). Catalysed by glucokinase: MRGA327_04065.
* D-Glucose 6-phosphate <=> 1D-myo-Inositol 3-phosphate (R07324, EC 5.5.1.4). Catalysed by myo-inositol-1-phosphate synthase: MRGA327_00285.
* 1D-myo-Inositol 3-phosphate <=> myo-Inositol. 1D-myo-Inositol 3-phosphate + H2O <=> myo-Inositol + Orthophosphate (R01187, EC 3.1.3.25). Catalysed by myo-inositol-1(or 4)-monophosphatase: MRGA327_09970, MRGA327_16570.
* Starch <=> D-Glucose 1-phosphate. Starch + Orthophosphate <=> Amylose + D-Glucose 1-phosphate (R02111, EC 2.4.1.1). Catalysed by glycogen phosphorylase: MRGA327_08330; 4-alpha-glucanotransferase: MRGA327_11055.
* Starch <=> Maltose + Dextrin. Starch <=> Dextrin + Maltose (R02112, EC 3.2.1.1). Catalysed by maltose alpha-D-glucosyltransferase / alpha-amylase: MRGA327_00825.
* Maltodextrin <=> Maltose. Maltodextrin + H2O <=> Maltose (R11262, EC 3.2.1.1). Catalysed by maltose alpha-D-glucosyltransferase / alpha-amylase: MRGA327_00825.
* alpha,alpha-Trehalose <=> D-Glucose. alpha,alpha-Trehalose + H2O <=> 2 D-Glucose (R00010, EC 3.2.1.28). Catalysed by alpha,alpha-trehalase: MRGA327_14830.
* L-Homoserine <=> O-Succinyl-L-homoserine. Succinyl-CoA + L-Homoserine <=> CoA + O-Succinyl-L-homoserine (R01777, EC 2.3.1.46). Catalysed by homoserine O-acetyltransferase/O-succinyltransferase: metX (MRGA327_20600).
* O-Succinyl-L-homoserine <=> Succinate + L-Cystathionine. O-Succinyl-L-homoserine + L-Cysteine <=> L-Cystathionine + Succinate (R03260, EC 2.5.1.48). Catalysed by cystathionine gamma-synthase: MRGA327_06735.
* Succinate <=> Succinyl-CoA. ATP + Succinate + CoA <=> ADP + Orthophosphate + Succinyl-CoA (R00405, EC 6.2.1.5). Catalysed by succinyl-CoA synthetase alpha subunit: MRGA327_05990; succinyl-CoA synthetase beta subunit: sucC (MRGA327_05985).
* Succinate <=> Fumarate. Quinone + Succinate <=> Hydroquinone + Fumarate (R02164, EC 1.3.5.1). Catalysed by succinate dehydrogenase flavoprotein subunit: sdhA (MRGA327_01585); succinate dehydrogenase iron-sulfur subunit: MRGA327_01580, sdhB (MRGA327_20460); succinate dehydrogenase membrane anchor subunit: MRGA327_20435; succinate dehydrogenase iron-sulfur subunit: MRGA327_09750; succinate dehydrogenase subunit C: MRGA327_09755; succinate dehydrogenase subunit D: MRGA327_09760.
* L-Threonine <=> 2-Oxobutanoate. L-Threonine <=> 2-Oxobutanoate + Ammonia (R00996, EC 4.3.1.19). Catalysed by threonine dehydratase: MRGA327_09780.
* Penicillin <=> Penicilloic acid. Penicillin + H2O <=> Penicilloic acid (R06363, EC 3.5.2.6). Catalysed by beta-lactamase class A: MRGA327_12735.
* AMP <=> ADP. ATP + AMP <=> 2 ADP (R00127, EC 2.7.4.3). Catalysed by adenylate kinase: adk (MRGA327_04565).
* IMP <=> 1-(5'-Phosphoribosyl)-5-formamido-4-imidazolecarboxamide. IMP + H2O <=> 1-(5'-Phosphoribosyl)-5-formamido-4-imidazolecarboxamide (R01127, EC 3.5.4.10). Catalysed by phosphoribosylaminoimidazolecarboxamide formyltransferase / IMP cyclohydrolase: purH (MRGA327_06015).
* IMP <=> Xanthosine 5'-phosphate. IMP + NAD+ + H2O <=> Xanthosine 5'-phosphate + NADH + H+ (R01130, EC 1.1.1.205). Catalysed by IMP dehydrogenase: MRGA327_21040, MRGA327_21045.
* Xanthosine 5'-phosphate <=> Xanthine. Xanthosine 5'-phosphate + Diphosphate <=> Xanthine + 5-Phospho-alpha-D-ribose 1-diphosphate (R02142, EC 2.4.2.8). Catalysed by hypoxanthine phosphoribosyltransferase: MRGA327_22325.
* Xanthosine <=> Xanthine. Xanthosine + H2O <=> Xanthine + D-Ribose (R02143, EC 3.2.2.1). Catalysed by purine nucleosidase: MRGA327_20945.
* Xanthosine <=> Xanthine. Xanthosine + Orthophosphate <=> Xanthine + alpha-D-Ribose 1-phosphate (R02297, EC 2.4.2.1). Catalysed by purine-nucleoside phosphorylase: MRGA327_20365.
* L-Asparagine <=> L-Aspartate. L-Asparagine + H2O <=> L-Aspartate + Ammonia (R00485, EC 3.5.1.1). Catalysed by L-asparaginase: MRGA327_09645.
* Sulfate <=> Adenylyl sulfate. ATP + Sulfate <=> Diphosphate + Adenylyl sulfate (R00529, EC 2.7.7.4). Catalysed by bifunctional enzyme CysN/CysC: MRGA327_08055; sulfate adenylyltransferase subunit 2: MRGA327_08050.
* L-Asparagine <=> L-Aspartate. ATP + L-Aspartate + L-Glutamine + H2O <=> AMP + Diphosphate + L-Asparagine + L-Glutamate (R00578, EC 6.3.5.4). Catalysed by asparagine synthase (glutamine-hydrolysing): MRGA327_13580.
* Ethanol <=> Acetaldehyde. Ethanol + NADP+ <=> Acetaldehyde + NADPH + H+ (R00746, EC 1.1.1.2). Catalysed by alcohol dehydrogenase (NADP+): MRGA327_18710.
* Ethanol <=> Acetaldehyde. Ethanol + NAD+ <=> Acetaldehyde + NADH + H+ (R00754, EC 1.1.1.1). Catalysed by S-(hydroxymethyl)glutathione dehydrogenase / alcohol dehydrogenase: MRGA327_04740; alcohol dehydrogenase, propanol-preferring: MRGA327_11505.
* 5-Phosphoribosylamine <=> 5-Phospho-alpha-D-ribose 1-diphosphate. 5-Phosphoribosylamine + Diphosphate + L-Glutamate <=> L-Glutamine + 5-Phospho-alpha-D-ribose 1-diphosphate + H2O (R01072, EC 2.4.2.14). Catalysed by amidophosphoribosyltransferase: MRGA327_05060.
* L-Leucine <=> 4-Methyl-2-oxopentanoate. L-Leucine + 2-Oxoglutarate <=> 4-Methyl-2-oxopentanoate + L-Glutamate (R01090, EC 2.6.1.42). Catalysed by branched-chain amino acid aminotransferase: MRGA327_13630.
* Butanoyl-CoA <=> Crotonoyl-CoA. Butanoyl-CoA + FAD <=> FADH2 + Crotonoyl-CoA (R01175, EC 1.3.8.7). Catalysed by acyl-CoA dehydrogenase: MRGA327_00850, MRGA327_00985, MRGA327_06130, MRGA327_19310.
* beta-D-Glucose <=> beta-D-Glucose 6-phosphate. ATP + beta-D-Glucose <=> ADP + beta-D-Glucose 6-phosphate (R01600, EC 2.7.1.2). Catalysed by glucokinase: MRGA327_04065.
* beta-D-Glucose <=> beta-D-Glucose 6-phosphate. Polyphosphate + beta-D-Glucose <=> Polyphosphate + beta-D-Glucose 6-phosphate (R02187, EC 2.7.1.63). Catalysed by polyphosphate glucokinase: MRGA327_16575.
* Apo-[acyl-carrier protein] <=> Acyl-carrier protein. CoA + Apo-[acyl-carrier protein] <=> Adenosine 3',5'-bisphosphate + Acyl-carrier protein (R01625, EC 2.7.8.7). Catalysed by holo-[acyl-carrier protein] synthase: acpS (MRGA327_15550); enterobactin synthetase component D / holo-[acyl-carrier protein] synthase: MRGA327_17115.
* alpha-D-Glucose <=> alpha-D-Glucose 6-phosphate. ATP + alpha-D-Glucose <=> ADP + alpha-D-Glucose 6-phosphate (R01786, EC 2.7.1.2). Catalysed by glucokinase: MRGA327_04065.
* (S)-3-Hydroxybutanoyl-CoA <=> Acetoacetyl-CoA. (S)-3-Hydroxybutanoyl-CoA + NAD+ <=> Acetoacetyl-CoA + NADH + H+ (R01975, EC 1.1.1.35). Catalysed by 3-hydroxyacyl-CoA dehydrogenase / enoyl-CoA hydratase / 3-hydroxybutyryl-CoA epimerase: MRGA327_05395.
* alpha-D-Glucose <=> alpha-D-Glucose 6-phosphate. Polyphosphate + alpha-D-Glucose <=> Polyphosphate + alpha-D-Glucose 6-phosphate (R02189, EC 2.7.1.63). Catalysed by polyphosphate glucokinase: MRGA327_16575.
* N-Acetylornithine <=> N-Acetyl-L-glutamate 5-semialdehyde. N-Acetylornithine + 2-Oxoglutarate <=> N-Acetyl-L-glutamate 5-semialdehyde + L-Glutamate (R02283, EC 2.6.1.11). Catalysed by acetylornithine/N-succinyldiaminopimelate aminotransferase: argD (MRGA327_10265).
* Prunasin <=> Mandelonitrile. Prunasin + H2O <=> Mandelonitrile + D-Glucose (R02558, EC 3.2.1.21). Catalysed by beta-glucosidase: MRGA327_01185.
* Long-chain acyl-CoA <=> Long-chain alcohol. Long-chain acyl-CoA + 2 NADPH + 2 H+ <=> Long-chain alcohol + 2 NADP+ + CoA (R10104, EC 1.2.1.84). Catalysed by alcohol-forming fatty acyl-CoA reductase: MRGA327_20930.
* Long-chain alcohol <=> Wax ester. Long-chain acyl-CoA + Long-chain alcohol <=> CoA + Wax ester (R13459, EC 2.3.1.75). Catalysed by wax synthase / diacylglycerol O-acyltransferase: MRGA327_01400, MRGA327_05620, MRGA327_08915, MRGA327_18980, MRGA327_18985, MRGA327_19250, MRGA327_19905, MRGA327_20810, MRGA327_21450, MRGA327_23005.
* Prunasin <=> Amygdalin. Prunasin + D-Glucose <=> Amygdalin + H2O (R02985, EC 3.2.1.21). Catalysed by beta-glucosidase: MRGA327_01185.
* (S)-3-Hydroxybutanoyl-CoA <=> Crotonoyl-CoA. (S)-3-Hydroxybutanoyl-CoA <=> Crotonoyl-CoA + H2O (R03026, EC 4.2.1.17). Catalysed by enoyl-CoA hydratase: MRGA327_06690, MRGA327_09220, MRGA327_15330, MRGA327_18670; 3-hydroxyacyl-CoA dehydrogenase / enoyl-CoA hydratase / 3-hydroxybutyryl-CoA epimerase: MRGA327_05395.
* (S)-2-Methylbutanoyl-CoA <=> 2-Methylbut-2-enoyl-CoA. (S)-2-Methylbutanoyl-CoA + Acceptor <=> 2-Methylbut-2-enoyl-CoA + Reduced acceptor (R03172, EC 1.3.8.5, 1.3.8.7). Catalysed by acyl-CoA dehydrogenase: MRGA327_00850, MRGA327_00985, MRGA327_06130, MRGA327_19310; short-chain 2-methylacyl-CoA dehydrogenase: MRGA327_15415.
* Links (S)-2-Methylbutanoyl-CoA and CoA. (S)-2-Methylbutanoyl-CoA + Enzyme N6-(dihydrolipoyl)lysine <=> CoA + [Dihydrolipoyllysine-residue (2-methylpropanoyl)transferase] S-(2-methylbutanoyl)dihydrolipoyllysine (R03174, EC 2.3.1.168). Catalysed by 2-oxoisovalerate dehydrogenase E2 component (dihydrolipoyl transacylase): MRGA327_15390.
* 5'-Phosphoribosylglycinamide <=> 5'-Phosphoribosyl-N-formylglycinamide. 10-Formyltetrahydrofolate + 5'-Phosphoribosylglycinamide <=> Tetrahydrofolate + 5'-Phosphoribosyl-N-formylglycinamide (R04325, EC 2.1.2.2). Catalysed by phosphoribosylglycinamide formyltransferase 1: purN (MRGA327_06010).
* 5'-Phosphoribosyl-N-formylglycinamide <=> 2-(Formamido)-N1-(5'-phosphoribosyl)acetamidine. ATP + 5'-Phosphoribosyl-N-formylglycinamide + L-Glutamine + H2O <=> ADP + Orthophosphate + 2-(Formamido)-N1-(5'-phosphoribosyl)acetamidine + L-Glutamate (R04463, EC 6.3.5.3). Catalysed by phosphoribosylformylglycinamidine synthase subunit PurS: MRGA327_04915; phosphoribosylformylglycinamidine synthase subunit PurQ / glutaminase: MRGA327_04920.
* 5-Carboxyamino-1-(5-phospho-D-ribosyl)imidazole <=> 1-(5-Phospho-D-ribosyl)-5-amino-4-imidazolecarboxylate (R07405, EC 5.4.99.18). Catalysed by 5-(carboxyamino)imidazole ribonucleotide mutase: MRGA327_20160.
* 1-(5-Phospho-D-ribosyl)-5-amino-4-imidazolecarboxylate <=> 1-(5'-Phosphoribosyl)-5-amino-4-(N-succinocarboxamide)-imidazole. ATP + 1-(5-Phospho-D-ribosyl)-5-amino-4-imidazolecarboxylate + L-Aspartate <=> ADP + Orthophosphate + 1-(5'-Phosphoribosyl)-5-amino-4-(N-succinocarboxamide)-imidazole (R04591, EC 6.3.2.6). Catalysed by phosphoribosylaminoimidazole-succinocarboxamide synthase: MRGA327_04860.
* 1-(5'-Phosphoribosyl)-5-amino-4-(N-succinocarboxamide)-imidazole <=> 1-(5'-Phosphoribosyl)-5-amino-4-imidazolecarboxamide. 1-(5'-Phosphoribosyl)-5-amino-4-(N-succinocarboxamide)-imidazole <=> Fumarate + 1-(5'-Phosphoribosyl)-5-amino-4-imidazolecarboxamide (R04559, EC 4.3.2.2). Catalysed by adenylosuccinate lyase: MRGA327_04840.
* 1-(5'-Phosphoribosyl)-5-amino-4-imidazolecarboxamide <=> 1-(5'-Phosphoribosyl)-5-formamido-4-imidazolecarboxamide. 10-Formyltetrahydrofolate + 1-(5'-Phosphoribosyl)-5-amino-4-imidazolecarboxamide <=> Tetrahydrofolate + 1-(5'-Phosphoribosyl)-5-formamido-4-imidazolecarboxamide (R04560, EC 2.1.2.3). Catalysed by phosphoribosylaminoimidazolecarboxamide formyltransferase / IMP cyclohydrolase: purH.
* 5'-Phosphoribosylglycinamide <=> 5'-Phosphoribosyl-N-formylglycinamide. Formate + ATP + 5'-Phosphoribosylglycinamide <=> ADP + Orthophosphate + 5'-Phosphoribosyl-N-formylglycinamide (R06974, EC 6.3.1.21). Catalysed by phosphoribosylglycinamide formyltransferase 2: purT (MRGA327_02460).
* (2S,3S)-3-Hydroxy-2-methylbutanoyl-CoA <=> 2-Methylacetoacetyl-CoA. (2S,3S)-3-Hydroxy-2-methylbutanoyl-CoA + NAD+ <=> 2-Methylacetoacetyl-CoA + NADH + H+ (R04203, EC 1.1.1.35). Catalysed by 3-hydroxyacyl-CoA dehydrogenase / enoyl-CoA hydratase / 3-hydroxybutyryl-CoA epimerase: MRGA327_05395.
* (2S,3S)-3-Hydroxy-2-methylbutanoyl-CoA <=> 2-Methylbut-2-enoyl-CoA. (2S,3S)-3-Hydroxy-2-methylbutanoyl-CoA <=> 2-Methylbut-2-enoyl-CoA + H2O (R04204, EC 4.2.1.17). Catalysed by enoyl-CoA hydratase: MRGA327_06690, MRGA327_09220, MRGA327_15330, MRGA327_18670; 3-hydroxyacyl-CoA dehydrogenase / enoyl-CoA hydratase / 3-hydroxybutyryl-CoA epimerase: MRGA327_05395.
* 2-Octaprenyl-6-methoxy-1,4-benzoquinone <=> 2-Octaprenyl-3-methyl-6-methoxy-1,4-benzoquinone. 2-Octaprenyl-6-methoxy-1,4-benzoquinone + S-Adenosyl-L-methionine <=> 2-Octaprenyl-3-methyl-6-methoxy-1,4-benzoquinone + S-Adenosyl-L-homocysteine (R04990). Catalysed by demethylmenaquinone methyltransferase / 2-methoxy-6-polyprenyl-1,4-benzoquinol methylase: ubiE.
* 1,7-Dimethylxanthine <=> 5-Acetylamino-6-formylamino-3-methyluracil (R07940, EC 2.3.1.5). Catalysed by arylamine N-acetyltransferase: MRGA327_22015.
* dTDP-6-deoxy-beta-L-talose <=> dTDP-L-rhamnose (R10279, EC 5.1.3.25). Catalysed by dTDP-L-rhamnose 4-epimerase: MRGA327_03385.
* Very-long-chain acyl-CoA <=> Very-long-chain alpha-carboxyacyl-CoA. ATP + Very-long-chain acyl-CoA + HCO3- <=> ADP + Orthophosphate + Very-long-chain alpha-carboxyacyl-CoA (R13256, EC 6.4.1.-). Catalysed by acetyl-CoA/propionyl-CoA/long-chain acyl-CoA carboxylase, biotin carboxylase, biotin carboxyl carrier protein: MRGA327_20215; propionyl-CoA/long-chain acyl-CoA carboxylase carboxyl transferase subunit: MRGA327_20190; acyl-CoA carboxylase epsilon subunit: MRGA327_20195.
* Bilirubin <=> Biliverdin. Bilirubin + Oxidised coenzyme F420-(gamma-Glu)n <=> Biliverdin + Reduced coenzyme F420-(gamma-Glu)n (R12481, EC 1.3.98.-). Catalysed by F420H(2)-dependent biliverdin reductase: MRGA327_12765.
* Links Long-chain (3R)-3-hydroxyacyl-[acyl-carrier protein] and Long-chain trans-2-enoyl-[acyl-carrier protein]. Long-chain (3R)-3-hydroxyacyl-[acyl-carrier protein] <=> Long-chain trans-2-enoyl-[acyl-carrier protein] + H2O (R13260, EC 4.2.1.-). Catalysed by meromycolic acid (3R)-3-hydroxyacyl-[acyl-carrier protein] dehydratase HadA: MRGA327_03985.
* Links Very-long-chain (3R)-3-hydroxyacyl-[acyl-carrier protein] and Very-long-chain 3-oxoacyl-[acyl-carrier protein]. Very-long-chain (3R)-3-hydroxyacyl-[acyl-carrier protein] + NADP+ <=> Very-long-chain 3-oxoacyl-[acyl-carrier protein] + NADPH + H+ (R13263, EC 1.1.1.-). Catalysed by meromycolic acid 3-oxoacyl-[acyl-carrier protein] reductase: MRGA327_09300.
* Links Very-long-chain (3R)-3-hydroxyacyl-[acyl-carrier protein] and Very-long-chain trans-2-enoyl-[acyl-carrier protein]. Very-long-chain (3R)-3-hydroxyacyl-[acyl-carrier protein] <=> Very-long-chain trans-2-enoyl-[acyl-carrier protein] + H2O (R13264, EC 4.2.1.-). Catalysed by meromycolic acid (3R)-3-hydroxyacyl-[acyl-carrier protein] dehydratase HadA: MRGA327_03985.
* Links Very-long-chain acyl-[acyl-carrier protein] and Very-long-chain trans-2-enoyl-[acyl-carrier protein]. Very-long-chain acyl-[acyl-carrier protein] + NAD+ <=> Very-long-chain trans-2-enoyl-[acyl-carrier protein] + NADH + H+ (R13265, EC 1.3.1.118). Catalysed by meromycolic acid enoyl-[acyl-carrier protein] reductase: MRGA327_09305.
* Meromycolic acid <=> Meromycoloyl-[acp Pks13]. ATP + Meromycolic acid + Acyl-carrier protein <=> AMP + Diphosphate + Meromycoloyl-[acp Pks13] (R13274, EC 6.2.1.-). Catalysed by fatty acyl-AMP ligase FadD32: MRGA327_23410.
* Trehalose mycolic-beta-ketoester <=> Trehalose monomycolate. Trehalose monomycolate + NADP+ <=> Trehalose mycolic-beta-ketoester + NADPH + H+ (R13276). Catalysed by mycolic acid reductase: MRGA327_15475.
* Trehalose monomycolate <=> Trehalose dimycolate + alpha,alpha-Trehalose. 2 Trehalose monomycolate <=> alpha,alpha-Trehalose + Trehalose dimycolate (R13277, EC 2.3.1.122). Catalysed by diacylglycerol O-acyltransferase / trehalose O-mycolyltransferase / mycolyltransferase Ag85: MRGA327_00840, MRGA327_23425.
* Trehalose dimycolate <=> Mycolic acid. Trehalose dimycolate + H2O <=> Mycolic acid + Trehalose monomycolate (R13279). Catalysed by trehalose dimycolate hydrolase: MRGA327_21295.
* UDP-glucose <=> D-Glucose 1-phosphate. UTP + D-Glucose 1-phosphate <=> Diphosphate + UDP-glucose (R00289, EC 2.7.7.9). Catalysed by UTP--glucose-1-phosphate uridylyltransferase: MRGA327_06240.
* UDP-glucose <=> Amylose. UDP-glucose + Amylose <=> UDP + Amylose (R00292, EC 2.4.1.11). Catalysed by glycogen synthase: MRGA327_18630.
* Sucrose <=> D-Fructose. Sucrose + H2O <=> D-Fructose + D-Glucose (R00801, EC 3.2.1.20). Catalysed by alpha-glucosidase: MRGA327_15240.
* UDP-glucose <=> alpha,alpha'-Trehalose 6-phosphate. UDP-glucose + alpha-D-Glucose 6-phosphate <=> UDP + alpha,alpha'-Trehalose 6-phosphate (R02737, EC 2.4.1.15). Catalysed by trehalose 6-phosphate synthase: MRGA327_21500.
* alpha,alpha'-Trehalose 6-phosphate <=> alpha,alpha-Trehalose. alpha,alpha'-Trehalose 6-phosphate + H2O <=> alpha,alpha-Trehalose + Orthophosphate (R02778, EC 3.1.3.12). Catalysed by trehalose 6-phosphate phosphatase: MRGA327_20815.
* (S)-3-Methyl-2-oxopentanoic acid + Enzyme N6-(lipoyl)lysine <=> [Dihydrolipoyllysine-residue (2-methylpropanoyl)transferase] S-(2-methylbutanoyl)dihydrolipoyllysine + CO2 (R04225, EC 1.2.4.4). Catalysed by 2-oxoisovalerate dehydrogenase E1 component subunit alpha: MRGA327_15400; 2-oxoisovalerate dehydrogenase E1 component subunit beta: MRGA327_15395.
* Prephytoene diphosphate <=> all-trans-Phytoene + Diphosphate (R07270, EC 2.5.1.32). Catalysed by 15-cis-phytoene synthase: MRGA327_20970.
* Enzyme N6-(dihydrolipoyl)lysine + NAD+ <=> Enzyme N6-(lipoyl)lysine + NADH + H+ (R07618, EC 1.8.1.4). Catalysed by dihydrolipoyl dehydrogenase: MRGA327_02925.
* Long-chain acyl-[acyl-carrier protein] + NAD+ <=> Long-chain trans-2-enoyl-[acyl-carrier protein] + NADH + H+ (R13261, EC 1.3.1.118). Catalysed by meromycolic acid enoyl-[acyl-carrier protein] reductase: MRGA327_09305.

Other genes on the map:
* MRGA327_07040: pyruvate phosphate dikinase [K01006; EC 2.7.9.1]
* MRGA327_22800: hypothetical protein [K07008; EC 3.5.1.118]
* MRGA327_03370: 3-oxoacyl-(acyl carrier protein) synthase III [K11608; EC 2.3.1.301]
* MRGA327_22790: hypothetical protein [K18913; EC 4.4.1.36]

Modules complete in this genome:
* Cysteine biosynthesis, serine => cysteine (M00021)
* C10-C20 isoprenoid biosynthesis, bacteria (M00364)
* C10-C20 isoprenoid biosynthesis, archaea (M00365)
* Pantothenate biosynthesis, valine/L-aspartate => pantothenate (M00119)
* Threonine biosynthesis, aspartate => homoserine => threonine (M00018)
* Leucine biosynthesis, 2-oxoisovalerate => 2-oxoisocaproate (M00432)
* dTDP-L-Rha biosynthesis, Glc-1P => dTDP-L-Rha (M00793)
* Ornithine-ammonia cycle (M00978)
